Pathway: Methane metabolism - Enterobacter hormaechei CAV1176
KEGG pathway ehm00680
Organism: Enterobacter hormaechei CAV1176 (Prokaryotes > Bacteria > Enterobacteria > Enterobacter)
Genes are placed on KEGG's reference pathway by orthology. The organism may not use every step.
Class: Metabolism > Energy metabolism

## Serine biosynthesis, glycerate-3P => serine (module M00020, complete in this genome)
(1) 3-Phospho-D-glycerate => 3-Phosphonooxypyruvate. 3-Phospho-D-glycerate + NAD+ <=> 3-Phosphonooxypyruvate + NADH + H+ (R01513, EC 1.1.1.95). Catalysed by D-3-phosphoglycerate dehydrogenase / 2-oxoglutarate reductase: AB284_07220.
(2) 3-Phosphonooxypyruvate => O-Phospho-L-serine. O-Phospho-L-serine + 2-Oxoglutarate <=> 3-Phosphonooxypyruvate + L-Glutamate (R04173, EC 2.6.1.52). Catalysed by phosphoserine aminotransferase: AB284_17495.
(3) O-Phospho-L-serine => L-Serine. O-Phospho-L-serine + H2O <=> L-Serine + Orthophosphate (R00582, EC 3.1.3.3). Catalysed by phosphoserine phosphatase: serB (AB284_21750).

## Formaldehyde assimilation, xylulose monophosphate pathway (module M00344, partly present)
(1) Formaldehyde => Glycerone. Reaction R01440. No gene is listed for this step.
(2) Glycerone => Glycerone phosphate. Reaction R01011. No gene is listed for this step.
(3) Glycerone phosphate <=> D-Fructose 1,6-bisphosphate. D-Fructose 1,6-bisphosphate <=> Glycerone phosphate + D-Glyceraldehyde 3-phosphate (R01068, EC 4.1.2.13). Catalysed by fructose-bisphosphate aldolase, class II: AB284_07185, AB284_23395; fructose-bisphosphate aldolase, class I: AB284_10710.
(4) D-Fructose 1,6-bisphosphate => D-Fructose 6-phosphate. D-Fructose 1,6-bisphosphate + H2O <=> D-Fructose 6-phosphate + Orthophosphate (R00762, EC 3.1.3.11). Catalysed by fructose-1,6-bisphosphatase II: AB284_04780; fructose-1,6-bisphosphatase I: AB284_22680.

## Further reactions
Glycine => L-Serine. 5,10-Methylenetetrahydrofolate + Glycine + H2O <=> Tetrahydrofolate + L-Serine (R00945, EC 2.1.2.1). Catalysed by glycine hydroxymethyltransferase: AB284_09065.
2-Phospho-D-glycerate <=> Phosphoenolpyruvate. 2-Phospho-D-glycerate <=> Phosphoenolpyruvate + H2O (R00658, EC 4.2.1.11). Catalysed by enolase 1/2/3: eno (AB284_07855).
Phosphoenolpyruvate => Oxaloacetate. Orthophosphate + Oxaloacetate <=> H2O + Phosphoenolpyruvate + CO2 (R00345, EC 4.1.1.31). Catalysed by phosphoenolpyruvate carboxylase: AB284_04880.
Oxaloacetate => (S)-Malate. (S)-Malate + NAD+ <=> Oxaloacetate + NADH + H+ (R00342, EC 1.1.1.37). Catalysed by malate dehydrogenase: AB284_05145.
Acetate <=> Acetyl phosphate. ATP + Acetate <=> ADP + Acetyl phosphate (R00315, EC 2.7.2.1). Catalysed by acetate kinase: AB284_10025.
Acetyl phosphate <=> Acetyl-CoA. Acetyl-CoA + Orthophosphate <=> CoA + Acetyl phosphate (R00230, EC 2.3.1.8). Catalysed by phosphate acetyltransferase: AB284_10020.
Acetate <=> Acetyl-CoA. ATP + Acetate + CoA <=> AMP + Diphosphate + Acetyl-CoA (R00235, EC 6.2.1.1). Catalysed by acetyl-CoA synthetase: AB284_23435.
(2R)-3-Sulfolactate => 3-Sulfopyruvate. (2R)-3-Sulfolactate + NAD+ <=> 3-Sulfopyruvate + NADH + H+ (R07136, EC 1.1.1.37). Catalysed by malate dehydrogenase: AB284_05145.
D-Fructose 6-phosphate => D-Fructose 1,6-bisphosphate. ATP + D-Fructose 6-phosphate <=> ADP + D-Fructose 1,6-bisphosphate (R00756, EC 2.7.1.11). Catalysed by 6-phosphofructokinase 1: AB284_04740; 6-phosphofructokinase 2: AB284_15900.
L-Serine => 5,10-Methylenetetrahydromethanopterin. L-Serine + 5,6,7,8-Tetrahydromethanopterin <=> 5,10-Methylenetetrahydromethanopterin + Glycine + H2O (R09099, EC 2.1.2.1). Catalysed by glycine hydroxymethyltransferase: AB284_09065.
2-Phospho-D-glycerate <=> 3-Phospho-D-glycerate (R01518, EC 5.4.2.11, 5.4.2.12). Catalysed by 2,3-bisphosphoglycerate-dependent phosphoglycerate mutase: gpmA (AB284_18465); 2,3-bisphosphoglycerate-independent phosphoglycerate mutase: AB284_01335; 2,3-bisphosphoglycerate-dependent phosphoglycerate mutase: AB284_21705.
Formate => CO2. Formate + NAD+ <=> H+ + CO2 + NADH (R00519, EC 1.17.1.9). Catalysed by formate dehydrogenase major subunit: AB284_04575, AB284_04580; formate dehydrogenase iron-sulfur subunit: AB284_04570; formate dehydrogenase subunit gamma: AB284_04565.
CO2 => Formate. CO2 + Hydrogen <=> Formate (R12754, EC 1.17.98.5). Catalysed by formate dehydrogenase (hydrogenase) / hydrogen-dependent carbon dioxide reductase: AB284_15705, AB284_23410, AB284_23415.
Pyruvate => Phosphoenolpyruvate. ATP + Pyruvate + H2O <=> AMP + Phosphoenolpyruvate + Orthophosphate (R00199, EC 2.7.9.2). Catalysed by pyruvate, water dikinase: AB284_15780.
Formaldehyde => Formate. Formaldehyde + NAD+ + H2O <=> Formate + NADH + H+ (R00604, EC 1.2.1.46). Catalysed by glutathione-independent formaldehyde dehydrogenase: AB284_06470.
S-(Hydroxymethyl)glutathione => S-Formylglutathione. S-(Hydroxymethyl)glutathione + NAD+ <=> S-Formylglutathione + NADH + H+ (R06983, EC 1.1.1.284). Catalysed by S-(hydroxymethyl)glutathione dehydrogenase / alcohol dehydrogenase: AB284_06630, AB284_14485.
S-Formylglutathione => Formate. S-Formylglutathione + H2O <=> Formate + Glutathione (R00527, EC 3.1.2.12). Catalysed by S-formylglutathione hydrolase: AB284_06620, AB284_10480.

## Modules complete in this genome
Serine biosynthesis, glycerate-3P => serine (M00020)
